Diaphorobacter-nitroreducens (paromita98/RECONSTRUCTION-OF-GENOME-SCALE-METABOLIC-MODEL): aspirin triggered resolvin D biosynthesis
Organism: Diaphorobacter nitroreducens
26 reactions.

1. Phosphatidylcholine 2-acylhydrolase (rxn05965_c0), EC 3.1.1.4
   H2O + Lecithin ⇌ H+ + Carboxylic acid + 2-Lysolecithin  (cytosol)
   KEGG R01313, R01315; MetaNetX MNXR106918

2. Plasmenylethanolamine 2-acylhydrolase (rxn07256_c0), EC 3.1.1.4
   H2O + Plasmenylethanolamine ⇌ H+ + Carboxylic acid + 1-Alkenylglycerophosphoethanolamine  (cytosol)
   KEGG R07379; MetaNetX MNXR111036

3. Plasmanylcholine 2-acylhydrolase (rxn07264_c0), EC 3.1.1.4
   H2O + 1-Radyl-2-acyl-sn-glycero-3-phosphocholine ⇌ H+ + Carboxylic acid + 1-Alkyl-sn-glycero-3-phosphocholine  (cytosol)
   MetaNetX MNXR111044

4. Plasmenylcholine 2-acylhydrolase (rxn11977_c0), EC 3.1.1.4
   H2O + Plasmenylcholine ⇌ H+ + Carboxylic acid + 1-Alkenylglycerophosphocholine  (cytosol)
   KEGG R03107; MetaNetX MNXR107951

5. Plasmenylcholine 2-acylhydrolase (rxn06312_c0), EC 3.1.1.4
   H2O + Plasmenylcholine ⇌ H+ + Alkanate + 1-Alkenylglycerophosphocholine  (cytosol)
   KEGG R03107; MetaNetX MNXR107951

6. Phospholipase A2 (phosphatidate, n-C12:0) (periplasm) (rxn09144_c0), EC 3.1.1.4
   H2O + 1,2-didodecanoyl-sn-glycerol 3-phosphate → 2 H+ + ddca + 1-dodecanoyl-sn-glycerol 3-phosphate  (cytosol)

7. Phospholipase A2 (phosphatidate, n-C14:0) (periplasm) (rxn09145_c0), EC 3.1.1.4
   H2O + 1,2-ditetradecanoyl-sn-glycerol 3-phosphate → 2 H+ + Myristic acid + 1-tetradecanoyl-sn-glycerol 3-phosphate  (cytosol)

8. Phospholipase A2 (phosphatidate, n-C14:1) (periplasm) (rxn09146_c0), EC 3.1.1.4
   H2O + 1,2-ditetradec-7-enoyl-sn-glycerol 3-phosphate → H+ + 1-tetradec-7-enoyl-sn-glycerol 3-phosphate + tetradecenoate  (cytosol)

9. Phospholipase A2 (phosphatidate, n-C16:0) (periplasm) (rxn09147_c0), EC 3.1.1.4
   H2O + 1,2-dihexadecanoyl-sn-glycerol 3-phosphate → H+ + Palmitate + 1-hexadecanoyl-sn-glycerol 3-phosphate  (cytosol)

10. Phospholipase A2 (phosphatidate, n-C16:1) (periplasm) (rxn09148_c0), EC 3.1.1.4
   H2O + 1,2-dihexadec-9-enoyl-sn-glycerol 3-phosphate → H+ + 1-hexadec-9-enoyl-sn-glycerol 3-phosphate + hexadecenoate  (cytosol)

11. Phospholipase A2 (phosphatidate, n-C18:0) (periplasm) (rxn09149_c0), EC 3.1.1.4
   H2O + 1,2-dioctadecanoyl-sn-glycerol 3-phosphate → 2 H+ + 1-octadecanoyl-sn-glycerol 3-phosphate + ocdca  (cytosol)

12. Phospholipase A2 (phosphatidate, n-C18:1) (periplasm) (rxn09150_c0), EC 3.1.1.4
   H2O + 1,2-dioctadec-11-enoyl-sn-glycerol 3-phosphate → H+ + 1-octadec-11-enoyl-sn-glycerol 3-phosphate + octadecenoate  (cytosol)

13. Phospholipase A2 (phosphatidylethanolamine, n-C12:0) (periplasm) (rxn09151_c0), EC 3.1.1.4
   H2O + phosphatidylethanolamine didodecanoyl → H+ + ddca + 1-Acyl-sn-glycero-3-phosphoethanolamine dodecanoyl  (cytosol)

14. Phospholipase A2 (phosphatidylethanolamine, n-C14:0) (periplasm) (rxn09152_c0), EC 3.1.1.4
   H2O + phosphatidylethanolamine ditetradecanoyl → H+ + Myristic acid + 1-Acyl-sn-glycero-3-phosphoethanolamine tetradecanoyl  (cytosol)

15. Phospholipase A2 (phosphatidylethanolamine, n-C14:1) (periplasm) (rxn09153_c0), EC 3.1.1.4
   H2O + phosphatidylethanolamine ditetradec-7-enoyl → H+ + tetradecenoate + 1-Acyl-sn-glycero-3-phosphoethanolamine tetradec-7-enoyl  (cytosol)

16. Phospholipase A2 (phosphatidylethanolamine, n-C16:0) (periplasm) (rxn09154_c0), EC 3.1.1.4
   H2O + phosphatidylethanolamine dihexadecanoyl → H+ + Palmitate + 1-Acyl-sn-glycero-3-phosphoethanolamine hexadecanoyl  (cytosol)

17. Phospholipase A2 (phosphatidylethanolamine, n-C16:1) (periplasm) (rxn09155_c0), EC 3.1.1.4
   H2O + phosphatidylethanolamine dihexadec-9enoyl → H+ + hexadecenoate + 1-Acyl-sn-glycero-3-phosphoethanolamine hexadec-9-enoyl  (cytosol)

18. Phospholipase A2 (phosphatidylethanolamine, n-C18:0) (periplasm) (rxn09156_c0), EC 3.1.1.4
   H2O + phosphatidylethanolamine dioctadecanoyl → H+ + ocdca + 2-Acyl-sn-glycero-3-phosphoethanolamine (n-C18:0)  (cytosol)

19. Phospholipase A2 (phosphatidylethanolamine, n-C18:1) (periplasm) (rxn09157_c0), EC 3.1.1.4
   H2O + phosphatidylethanolamine dioctadec-11-enoyl → H+ + octadecenoate + L-2-Lysophosphatidylethanolamine  (cytosol)

20. Phospholipase A2 (phosphatidylglycerol, n-C12:0) (periplasm) (rxn09158_c0), EC 3.1.1.4
   H2O + Phosphatidylglycerol didodecanoyl → H+ + ddca + 1-Acyl-sn-glycero-3-phosphoglycerol dodecanoyl  (cytosol)

21. Phospholipase A2 (phosphatidylglycerol, n-C14:0) (periplasm) (rxn09159_c0), EC 3.1.1.4
   H2O + Phosphatidylglycerol ditetradecanoyl → H+ + Myristic acid + 1-Acyl-sn-glycero-3-phosphoglycerol tetradecanoyl  (cytosol)

22. Phospholipase A2 (phosphatidylglycerol, n-C14:1) (periplasm) (rxn09160_c0), EC 3.1.1.4
   H2O + Phosphatidylglycerol ditetradec-7-enoyl → H+ + tetradecenoate + 1-Acyl-sn-glycero-3-phosphoglycerol tetradec-7-enoyl  (cytosol)

23. Phospholipase A2 (phosphatidylglycerol, n-C16:0) (periplasm) (rxn09161_c0), EC 3.1.1.4
   H2O + Phosphatidylglycerol dihexadecanoyl → H+ + Palmitate + 1-Acyl-sn-glycero-3-phosphoglycerol hexadecanoyl  (cytosol)

24. Phospholipase A2 (phosphatidylglycerol, n-C16:1) (periplasm) (rxn09162_c0), EC 3.1.1.4
   H2O + Phosphatidylglycerol dihexadec-9-enoyl → H+ + hexadecenoate + 1-Acyl-sn-glycero-3-phosphoglycerol hexadec-9-enoyl  (cytosol)

25. Phospholipase A2 (phosphatidylglycerol, n-C18:0) (periplasm) (rxn09163_c0), EC 3.1.1.4
   H2O + Phosphatidylglycerol dioctadecanoyl → H+ + ocdca + 1-Acyl-sn-glycero-3-phosphoglycerol octadecanoyl  (cytosol)

26. Phospholipase A2 (phosphatidylglycerol, n-C18:1) (periplasm) (rxn09164_c0), EC 3.1.1.4
   H2O + Phosphatidylglycerol dioctadec-11-enoyl → H+ + octadecenoate + 1-Acyl-sn-glycero-3-phosphoglycerol octadec-11-enoyl  (cytosol)